# Metabolic pathways - Anguilla anguilla (European eel) (part 12 of 13)
KEGG pathway aang01100
Organism: Anguilla anguilla (European eel) (Eukaryotes > Animals > Fishes > other Teleostei)
The steps and any description are KEGG's general ones. This genome's genes are matched to them by orthology.

Further reactions
Deoxyuridine <=> dUMP. dUMP + H2O <=> Deoxyuridine + Orthophosphate (R02102, EC 3.1.3.5, 3.1.3.89). Catalysed by 5'-nucleotidase: 118206924, 118212972, 118215249, nt5c2a, 118219896, nt5c2b, 118230773, 118233332, nt5c1aa; 5'-deoxynucleotidase: hddc2; 5'-nucleotidase: nt5e, 118232105.
Deoxyuridine <=> Uracil. Deoxyuridine + Orthophosphate <=> Uracil + 2-Deoxy-D-ribose 1-phosphate (R02484, EC 2.4.2.3, 2.4.2.4, 2.4.2.1). Catalysed by uridine phosphorylase: upp2, upp1; thymidine phosphorylase: tymp; purine-nucleoside phosphorylase: pnp4a, pnp4b, pnp6, 118234032.
(R)-Lactaldehyde <=> Methylglyoxal. (R)-Lactaldehyde + NAD+ <=> Methylglyoxal + NADH + H+ (R02527, EC 1.1.1.79). Catalysed by glyoxylate/hydroxypyruvate reductase: grhprb, grhpra, 118231364.
(R)-S-Lactoylglutathione <=> Methylglyoxal. (R)-S-Lactoylglutathione <=> Glutathione + Methylglyoxal (R02530, EC 4.4.1.5). Catalysed by lactoylglutathione lyase: glo1 (118234704).
Prostaglandin F2alpha <=> Prostaglandin E2. Prostaglandin F2alpha + NADP+ <=> Prostaglandin E2 + NADPH + H+ (R02581, EC 1.1.1.184, 1.1.1.189). Catalysed by carbonyl reductase 1: cbr1, cbr1l.
Prostaglandin E2 <=> Prostaglandin H2. Prostaglandin H2 <=> Prostaglandin E2 (R02265, EC 5.3.99.3). Catalysed by microsomal prostaglandin-E synthase 2: 118212782, ptgesl (118237070); microsomal prostaglandin-E synthase 1: ptges (118213345); cytosolic prostaglandin-E synthase: ptges3a (118207711), 118211766.
N-Trimethyl-2-aminoethylphosphonate <=> CMP-N-trimethyl-2-aminoethylphosphonate. CTP + N-Trimethyl-2-aminoethylphosphonate <=> Diphosphate + CMP-N-trimethyl-2-aminoethylphosphonate (R02590, EC 2.7.7.15). Catalysed by choline-phosphate cytidylyltransferase: pcyt1ab, 118230158, 118235251.
CMP-N-trimethyl-2-aminoethylphosphonate <=> Diacylglyceryl-N-trimethyl-2-aminoethylphosphonate. CMP-N-trimethyl-2-aminoethylphosphonate + 1,2-Diacyl-sn-glycerol <=> CMP + Diacylglyceryl-N-trimethyl-2-aminoethylphosphonate (R04922, EC 2.7.8.2). Catalysed by diacylglycerol cholinephosphotransferase: chpt1; choline/ethanolamine phosphotransferase: 118208133, cept1b.
beta-D-Fructose 2,6-bisphosphate <=> beta-D-Fructose 6-phosphate. beta-D-Fructose 2,6-bisphosphate + H2O <=> beta-D-Fructose 6-phosphate + Orthophosphate (R02731, EC 3.1.3.46). Catalysed by 6-phosphofructo-2-kinase / fructose-2,6-biphosphatase 3: 118218706, pfkfb3 (118231813); fructose-2,6-bisphosphatase: 118218740, tigara (118231829).
beta-D-Fructose 6-phosphate <=> alpha-D-Glucose 6-phosphate. alpha-D-Glucose 6-phosphate <=> beta-D-Fructose 6-phosphate (R02740, EC 5.3.1.9). Catalysed by glucose-6-phosphate isomerase: gpib, 118227042.
2-Deoxy-D-ribose 1-phosphate <=> 2-Deoxy-D-ribose 5-phosphate (R02749, EC 5.4.2.7). Catalysed by phosphoglucomutase / phosphopentomutase: pgm2.
2-Deoxy-D-ribose 5-phosphate <=> D-Glyceraldehyde 3-phosphate. 2-Deoxy-D-ribose 5-phosphate <=> D-Glyceraldehyde 3-phosphate + Acetaldehyde (R01066, EC 4.1.2.4). Catalysed by deoxyribose-phosphate aldolase: dera (118218669).
2-Deoxy-D-ribose 5-phosphate <=> Deoxyribose. 2-Deoxy-D-ribose 5-phosphate + ADP <=> Deoxyribose + ATP (R02750, EC 2.7.1.15). Catalysed by ribokinase: rbks.
3-Oxoacyl-[acyl-carrier protein] <=> (3R)-3-Hydroxyacyl-[acyl-carrier protein]. (3R)-3-Hydroxyacyl-[acyl-carrier protein] + NADP+ <=> 3-Oxoacyl-[acyl-carrier protein] + NADPH + H+ (R02767, EC 1.1.1.-). Catalysed by carbonyl reductase 4 / 3-oxoacyl-[acyl-carrier protein] reductase beta subunit: cbr4.
(3R)-3-Hydroxyacyl-[acyl-carrier protein] <=> trans-2,3-Dehydroacyl-[acyl-carrier protein]. (3R)-3-Hydroxyacyl-[acyl-carrier protein] <=> trans-2,3-Dehydroacyl-[acyl-carrier protein] + H2O (R10208, EC 4.2.1.-). Catalysed by 3-hydroxyacyl-thioester dehydratase, animal type: 118208575.
P1,P4-Bis(5'-xanthosyl) tetraphosphate <=> XTP. P1,P4-Bis(5'-xanthosyl) tetraphosphate + H2O <=> XTP + Xanthosine 5'-phosphate (R02805, EC 3.6.1.17). Catalysed by bis(5'-nucleosidyl)-tetraphosphatase: nudt2.
XTP <=> Xanthosine 5'-phosphate. XTP + H2O <=> Xanthosine 5'-phosphate + Diphosphate (R02720, EC 3.6.1.66). Catalysed by XTP/dITP diphosphohydrolase: itpa.
21-Deoxycortisol <=> Cortisol. 21-Deoxycortisol + [Reduced NADPH---hemoprotein reductase] + Oxygen <=> Cortisol + [Oxidized NADPH---hemoprotein reductase] + H2O (R02838, EC 1.14.14.16). Catalysed by steroid 21-monooxygenase: cyp21a2.
5-Hydroxyindoleacetaldehyde <=> Serotonin. Serotonin + H2O + Oxygen <=> 5-Hydroxyindoleacetaldehyde + Ammonia + Hydrogen peroxide (R02908, EC 1.4.3.4). Catalysed by monoamine oxidase: si:ch211-127i16.2, 118214289, 118222203, 118222637.
Pantetheine <=> Pantetheine 4'-phosphate. ATP + Pantetheine <=> ADP + Pantetheine 4'-phosphate (R02971, EC 2.7.1.33). Catalysed by type II pantothenate kinase: 118221124, 118222549, pank2.
Leukotriene B4 <=> Leukotriene A4. Leukotriene A4 + H2O <=> Leukotriene B4 (R03057, EC 3.3.2.6). Catalysed by leukotriene-A4 hydrolase: lta4h (118219038).
Leukotriene A4 <=> 5(S)-HPETE. 5(S)-HPETE <=> Leukotriene A4 + H2O (R03058, EC 1.13.11.34). Catalysed by arachidonate 5-lipoxygenase: 118218047, 118218050, 118218460.
5(S)-HPETE <=> Arachidonate. Arachidonate + Oxygen <=> 5(S)-HPETE (R01595, EC 1.13.11.34). Catalysed by arachidonate 5-lipoxygenase: 118218047, 118218050, 118218460.
5(S)-HPETE <=> 5(S)-HETE. 2 Glutathione + 5(S)-HPETE <=> Glutathione disulfide + 5(S)-HETE + H2O (R07034, EC 1.11.1.12). Catalysed by phospholipid-hydroperoxide glutathione peroxidase: gpx4a, gpx4b.
Leukotriene C4 <=> Leukotriene A4. Leukotriene A4 + Glutathione <=> Leukotriene C4 (R03059, EC 4.4.1.20). Catalysed by leukotriene-C4 synthase: ltc4s (118223010).
3-Mercaptolactate <=> Mercaptopyruvate. 3-Mercaptolactate + NAD+ <=> Mercaptopyruvate + NADH + H+ (R03104, EC 1.1.1.27). Catalysed by L-lactate dehydrogenase: ldha, 118215384, 118227767, ldhba.
4-Trimethylammoniobutanal <=> 4-Trimethylammoniobutanoate. 4-Trimethylammoniobutanal + NAD+ + H2O <=> 4-Trimethylammoniobutanoate + NADH + H+ (R03283, EC 1.2.1.3, 1.2.1.47). Catalysed by aldehyde dehydrogenase (NAD+): 118206355, 118209883, 118209884, aldh16a1, 118235782, 118235783; aldehyde dehydrogenase family 9 member A1: aldh9a1a.1; aldehyde dehydrogenase family 7 member A1: aldh7a1.
4-Trimethylammoniobutanoate <=> Carnitine. 4-Trimethylammoniobutanoate + 2-Oxoglutarate + Oxygen <=> Carnitine + Succinate + CO2 (R02397, EC 1.14.11.1). Catalysed by gamma-butyrobetaine dioxygenase: bbox1 (118228037).
Pseudouridine <=> Pseudouridine 5'-phosphate. ATP + Pseudouridine <=> ADP + Pseudouridine 5'-phosphate (R03315, EC 2.7.1.83). Catalysed by pseudouridylate synthase / pseudouridine kinase: zgc:136858.
D-myo-Inositol 1,3-bisphosphate <=> Inositol 1-phosphate. D-myo-Inositol 1,3-bisphosphate + H2O <=> Inositol 1-phosphate + Orthophosphate (R03330, EC 3.1.3.64). Catalysed by myotubularin: mtm1, 118234988.
Protein lysine <=> Procollagen 5-hydroxy-L-lysine. Protein lysine + 2-Oxoglutarate + Oxygen <=> Procollagen 5-hydroxy-L-lysine + Succinate + CO2 (R03376, EC 1.14.11.4). Catalysed by procollagen-lysine,2-oxoglutarate 5-dioxygenase 1: plod1a (118207812); procollagen-lysine,2-oxoglutarate 5-dioxygenase 2: plod2 (118226097); lysyl hydroxylase/galactosyltransferase/glucosyltransferase: plod3 (118223708).
Procollagen 5-hydroxy-L-lysine <=> 5-(D-Galactosyloxy)-L-lysine-procollagen. UDP-alpha-D-galactose + Procollagen 5-hydroxy-L-lysine <=> UDP + 5-(D-Galactosyloxy)-L-lysine-procollagen (R03380, EC 2.4.1.50). Catalysed by collagen beta-1,O-galactosyltransferase: cercam (118212841), colgalt1a (118216542), 118219605, colgalt2 (118225919), 118230461; lysyl hydroxylase/galactosyltransferase/glucosyltransferase: plod3.
L-Hydroxylysine <=> 5-Phosphooxy-L-lysine. GTP + L-Hydroxylysine <=> GDP + 5-Phosphooxy-L-lysine (R03378, EC 2.7.1.81). Catalysed by hydroxylysine kinase: 118218452.
5-Phosphooxy-L-lysine <=> L-2-Aminoadipate 6-semialdehyde. 5-Phosphooxy-L-lysine + H2O <=> L-2-Aminoadipate 6-semialdehyde + Ammonia + Orthophosphate (R10270, EC 4.2.3.134). Catalysed by 5-phosphonooxy-L-lysine phospho-lyase: phykpl (118222844).
1-(1-Alkenyl)-sn-glycero-3-phosphoethanolamine <=> sn-Glycero-3-phosphoethanolamine. 1-(1-Alkenyl)-sn-glycero-3-phosphoethanolamine + H2O <=> Aldehyde + sn-Glycero-3-phosphoethanolamine (R03415, EC 3.3.2.2). Catalysed by alkenylglycerophosphocholine hydrolase: tmem86a (118215316), tmem86b (118216524), 118226799.
N6,N6,N6-Trimethyl-L-lysine <=> (3S)-3-Hydroxy-N6,N6,N6-trimethyl-L-lysine. N6,N6,N6-Trimethyl-L-lysine + 2-Oxoglutarate + Oxygen <=> (3S)-3-Hydroxy-N6,N6,N6-trimethyl-L-lysine + Succinate + CO2 (R03451, EC 1.14.11.8). Catalysed by trimethyllysine dioxygenase: tmlhe (118236756).
1D-myo-Inositol 3,4,5,6-tetrakisphosphate <=> 1D-myo-Inositol 1,3,4,5,6-pentakisphosphate. ATP + 1D-myo-Inositol 3,4,5,6-tetrakisphosphate <=> ADP + 1D-myo-Inositol 1,3,4,5,6-pentakisphosphate (R03479, EC 2.7.1.134). Catalysed by inositol-1,3,4-trisphosphate 5/6-kinase / inositol-tetrakisphosphate 1-kinase: 118208907, 118229489, 118231456.
Phylloquinone <=> Vitamin K1 epoxide. Phylloquinone + Oxidized dithiothreitol + H2O <=> Vitamin K1 epoxide + Dithiothreitol (R03511, EC 1.17.4.4). Catalysed by vitamin-K-epoxide reductase (warfarin-sensitive): 118209798, vkorc1 (118220282), vkorc1l1 (118235633).
Vitamin K1 epoxide <=> Phylloquinol. Gla protein + Vitamin K1 epoxide + H2O <=> Gla protein precursor + Phylloquinol + CO2 + Oxygen (R05144, EC 4.1.1.90). Catalysed by vitamin K-dependent gamma-carboxylase: ggcx (118213230).
2-Hydroxyglutarate <=> 2-Oxoglutarate. 2-Hydroxyglutarate + FAD <=> 2-Oxoglutarate + FADH2 (R03534, EC 1.1.99.2). Catalysed by 2-hydroxyglutarate dehydrogenase: l2hgdh (118233134).
Carbamate <=> Carbamoyl phosphate. ATP + Carbamate <=> ADP + Carbamoyl phosphate (R01395, EC 6.3.5.5). Catalysed by carbamoyl-phosphate synthase / aspartate carbamoyltransferase / dihydroorotase: cad.
L-Selenocysteine <=> L-Alanine + Hydrogen selenide. L-Selenocysteine + Reduced acceptor <=> Hydrogen selenide + L-Alanine + Acceptor (R03599, EC 4.4.1.16). Catalysed by selenocysteine lyase: scly (118224615).
Hydrogen selenide <=> Selenophosphoric acid. ATP + Hydrogen selenide + H2O <=> AMP + Selenophosphoric acid + Orthophosphate (R03595, EC 2.7.9.3). Catalysed by selenide, water dikinase: sephs3 (118210601), sephs1 (118219155).
Selenophosphoric acid <=> L-Selenocysteinyl-tRNA(Sec). O-Phosphoseryl-tRNA(Sec) + Selenophosphoric acid + H2O <=> L-Selenocysteinyl-tRNA(Sec) + 2 Orthophosphate (R08224, EC 2.9.1.2). Catalysed by O-phospho-L-seryl-tRNASec:L-selenocysteinyl-tRNA synthase: sepsecs (118231100).
Linoleate <=> Phosphatidylcholine. Phosphatidylcholine + H2O <=> 1-Acyl-sn-glycero-3-phosphocholine + Linoleate (R07064, EC 3.1.1.4). Catalysed by secretory phospholipase A2: 118206214, proca1, pla2g3, 118213221, zgc:92162, pla2g12b, 118221580, 118221669, pla2g12a, pla2g1b, 118237578, 118237579; phospholipase B1, membrane-associated: 118222237, si:dkey-177p2.18, 118228831; cytosolic phospholipase A2: pla2g4ab, pla2g4aa, 118233574, 118233579; calcium-independent phospholipase A2: pla2g6; HRAS-like suppressor 3: plaat1l, 118223241, 118223242.
Glutaminyl-tRNA <=> L-Glutamine. ATP + L-Glutamine + tRNA(Gln) <=> AMP + Diphosphate + Glutaminyl-tRNA (R03652, EC 6.1.1.18). Catalysed by glutaminyl-tRNA synthetase: qars1 (118208685).
L-Dopachrome <=> 5,6-Dihydroxyindole-2-carboxylate (R03673, EC 5.3.3.12). Catalysed by dopachrome tautomerase: dct (118214508).
5,6-Dihydroxyindole-2-carboxylate <=> 5,6-Indolequinone-2-carboxylic acid. 2 5,6-Dihydroxyindole-2-carboxylate + Oxygen <=> 2 5,6-Indolequinone-2-carboxylic acid + 2 H2O (R08965, EC 1.14.18.-). Catalysed by tyrosinase-related protein 1: tyrp1b (118228035), 118232181.
5,6-Dihydroxyindole <=> Indole-5,6-quinone. 2 5,6-Dihydroxyindole + Oxygen <=> 2 Indole-5,6-quinone + 2 H2O (R04884, EC 1.14.18.1). Catalysed by tyrosinase: tyr, 118232067, 118235116.
2-Dehydro-3-deoxy-L-fuconate <=> L-Fuconate. L-Fuconate <=> 2-Dehydro-3-deoxy-L-fuconate + H2O (R03688, EC 4.2.1.68). Catalysed by L-fuconate dehydratase: enosf1 (118226238).
Aminoacetone <=> Methylglyoxal. Aminoacetone + H2O + Oxygen <=> Methylglyoxal + Ammonia + Hydrogen peroxide (R02529, EC 1.4.3.21, 1.4.3.4). Catalysed by monoamine oxidase: si:ch211-127i16.2, 118214289, 118222203, 118222637; primary-amine oxidase: aoc2.
Linoleoyl-CoA <=> gamma-Linolenoyl-CoA. Linoleoyl-CoA + 2 Ferrocytochrome b5 + Oxygen + 2 H+ <=> gamma-Linolenoyl-CoA + 2 Ferricytochrome b5 + 2 H2O (R03814, EC 1.14.19.3). Catalysed by acyl-CoA 6-desaturase (Delta-6 desaturase): fads2 (118215202).
Phylloquinone <=> Phylloquinol. Phylloquinone + NADH + H+ <=> Phylloquinol + NAD+ (R03816, EC 1.6.5.2). Catalysed by NAD(P)H dehydrogenase (quinone): 118215505, nqo1.
Tryparedoxin <=> Tryparedoxin disulfide. 2'-Deoxyribonucleoside diphosphate + Tryparedoxin disulfide + H2O <=> Ribonucleoside diphosphate + Tryparedoxin (R08363, EC 1.17.4.1). Catalysed by ribonucleoside-diphosphate reductase subunit M1: rrm1; ribonucleoside-diphosphate reductase subunit M2: 118221731, 118230138, rrm2b.
Protein lysine <=> Protein N6-methyl-L-lysine. Protein lysine + S-Adenosyl-L-methionine <=> Protein N6-methyl-L-lysine + S-Adenosyl-L-homocysteine (R03875, EC 2.1.1.354, 2.1.1.355, 2.1.1.356, 2.1.1.357, 2.1.1.359, 2.1.1.360, 2.1.1.361, 2.1.1.364, 2.1.1.367, 2.1.1.370, 2.1.1.371). Catalysed by [histone H3]-lysine9 N-methyltransferase (ecotropic virus integration site 1 protein): mecom (118209957); [histone H3]-lysine4 N-trimethyltransferase ASH1L: ash1l (118234224), 118236528; [histone H3]-lysine4 N-trimethyltransferase MLL1: 118209436, 118236776; [histone H3]-lysine4 N-trimethyltransferase MLL2: kmt2d (118207247), 118211876; [histone H3]-lysine4 N-trimethyltransferase MLL3: kmt2ca (118226485), 118234703; [histone H3]-lysine4 N-trimethyltransferase MLL5: 118218848, kmt2e (118231711); [histone H3]-lysine9 N-trimethyltransferase SUV39H: suv39h1a (118208326); [histone H3]-lysine9 N-trimethyltransferase EHMT: ehmt1a (118206310), ehmt1b (118212814), ehmt2 (118234483); [histone H3]-lysine4 N-trimethyltransferase SETD1: 118206991, 118212758, setd1a (118216609); [histone H3]-lysine36 N-trimethyltransferase: setd2 (118228444); [histone H3]-lysine36 N-dimethyltransferase NSD2: nsd2 (118226684); [histone H3]-lysine4 N-dimethyltransferase / [histone H3]-lysine27 N-dimethyltransferase: 118206256, 118213470; [histone H3]-lysine4/36 N-trimethyltransferase SMYD: smyd1a (118212369), smyd3 (118216951), smyd2a (118230080), smyd1b (118237124); [histone H3]-lysine79 N-trimethyltransferase: dot1l (118225430), 118229550; [histone H4]-lysine20 N-methyltransferase SETD8: kmt5ab (118206487), kmt5aa (118213194); [histone H3]-lysine27 N-trimethyltransferase EZH2: 118225181, 118233043; [histone H3]-lysine4 N-methyltransferase: setd7 (118232021); [histone H3]-lysine9 N-trimethyltransferase PRDM2: prdm2a (118207876), prdm2b (118211125); [histone H3]-lysine36 N-dimethyltransferase SETMAR: setmar (118210629); [histone H3]-lysine4 N-trimethyltransferase MLL4: kmt2bb (118212590), 118233860; [histone H3]-lysine36 N-dimethyltransferase NSD1: nsd1a (118222572), nsd1b (118235812); [histone H3]-lysine27 N-trimethyltransferase EZH1: ezh1 (118221790); [histone H3]-lysine9 N-trimethyltransferase SETDB2: setdb2 (118223458); [histone H4]-lysine20 N-methyltransferase PRDM6: prdm6 (118206970); [histone H3]-lysine4 N-trimethyltransferase PRDM7/9: 118220355; [histone H3]-lysine9 N-methyltransferase: prdm16 (118207605).
Protein N6-methyl-L-lysine <=> Protein N6,N6-dimethyl-L-lysine. S-Adenosyl-L-methionine + Protein N6-methyl-L-lysine <=> S-Adenosyl-L-homocysteine + Protein N6,N6-dimethyl-L-lysine (R04866, EC 2.1.1.354, 2.1.1.355, 2.1.1.356, 2.1.1.357, 2.1.1.359, 2.1.1.360, 2.1.1.362, 2.1.1.370, 2.1.1.371). Catalysed by [histone H3]-lysine4 N-trimethyltransferase ASH1L: ash1l, 118236528; [histone H3]-lysine4 N-trimethyltransferase MLL1: 118209436, 118236776; [histone H3]-lysine4 N-trimethyltransferase MLL2: kmt2d, 118211876; [histone H3]-lysine4 N-trimethyltransferase MLL3: kmt2ca, 118234703; [histone H3]-lysine4 N-trimethyltransferase MLL5: 118218848, kmt2e; [histone H3]-lysine9 N-trimethyltransferase SUV39H: suv39h1a; [histone H3]-lysine9 N-trimethyltransferase EHMT: ehmt1a, ehmt1b, ehmt2; [histone H3]-lysine4 N-trimethyltransferase SETD1: 118206991, 118212758, setd1a; [histone H3]-lysine36 N-trimethyltransferase: setd2; [histone H3]-lysine36 N-dimethyltransferase NSD2: nsd2; [histone H3]-lysine4 N-dimethyltransferase / [histone H3]-lysine27 N-dimethyltransferase: 118206256, 118213470; [histone H3]-lysine4/36 N-trimethyltransferase SMYD: smyd1a, smyd3, smyd2a, smyd1b; [histone H3]-lysine79 N-trimethyltransferase: dot1l, 118229550; [histone H4]-N-methyl-L-lysine20 N-methyltransferase: kmt5b (118215224), 118228085; [histone H3]-lysine27 N-trimethyltransferase EZH2: 118225181, 118233043; [histone H3]-lysine9 N-trimethyltransferase PRDM2: prdm2a, prdm2b; [histone H3]-lysine36 N-dimethyltransferase SETMAR: setmar; [histone H3]-lysine4 N-trimethyltransferase MLL4: kmt2bb, 118233860; [histone H3]-lysine36 N-dimethyltransferase NSD1: nsd1a, nsd1b; [histone H3]-lysine27 N-trimethyltransferase EZH1: ezh1; [histone H3]-lysine9 N-trimethyltransferase SETDB2: setdb2; [histone H3]-lysine4 N-trimethyltransferase PRDM7/9: 118220355.
Protein N6,N6-dimethyl-L-lysine <=> Protein N6,N6,N6-trimethyl-L-lysine. S-Adenosyl-L-methionine + Protein N6,N6-dimethyl-L-lysine <=> S-Adenosyl-L-homocysteine + Protein N6,N6,N6-trimethyl-L-lysine (R04867, EC 2.1.1.354, 2.1.1.355, 2.1.1.356, 2.1.1.359, 2.1.1.360, 2.1.1.366). Catalysed by [histone H3]-lysine4 N-trimethyltransferase ASH1L: ash1l, 118236528; [histone H3]-lysine4 N-trimethyltransferase MLL1: 118209436, 118236776; [histone H3]-lysine4 N-trimethyltransferase MLL2: kmt2d, 118211876; [histone H3]-lysine4 N-trimethyltransferase MLL3: kmt2ca, 118234703; [histone H3]-lysine4 N-trimethyltransferase MLL5: 118218848, kmt2e; [histone H3]-lysine9 N-trimethyltransferase SUV39H: suv39h1a; [histone H3]-lysine9 N-trimethyltransferase EHMT: ehmt1a, ehmt1b, ehmt2; [histone H3]-N6,N6-dimethyl-lysine9 N-methyltransferase: setdb1b (118225516); [histone H3]-lysine4 N-trimethyltransferase SETD1: 118206991, 118212758, setd1a; [histone H3]-lysine36 N-trimethyltransferase: setd2; [histone H3]-lysine36 N-dimethyltransferase NSD2: nsd2; [histone H3]-lysine4 N-dimethyltransferase / [histone H3]-lysine27 N-dimethyltransferase: 118206256, 118213470; [histone H3]-lysine4/36 N-trimethyltransferase SMYD: smyd1a, smyd3, smyd2a, smyd1b; [histone H3]-lysine79 N-trimethyltransferase: dot1l, 118229550; [histone H3]-lysine27 N-trimethyltransferase EZH2: 118225181, 118233043; [histone H3]-lysine9 N-trimethyltransferase PRDM2: prdm2a, prdm2b; [histone H3]-lysine4 N-trimethyltransferase MLL4: kmt2bb, 118233860; [histone H3]-lysine36 N-dimethyltransferase NSD1: nsd1a, nsd1b; [histone H3]-lysine27 N-trimethyltransferase EZH1: ezh1; [histone H3]-lysine9 N-trimethyltransferase SETDB2: setdb2; [histone H3]-lysine4 N-trimethyltransferase PRDM7/9: 118220355.
Glutaminyl-tRNA <=> L-Glutamyl-tRNA(Gln). Glutaminyl-tRNA + L-Glutamate + Orthophosphate + ADP <=> L-Glutamyl-tRNA(Gln) + L-Glutamine + ATP + H2O (R03905, EC 6.3.5.7). Catalysed by aspartyl-tRNA(Asn)/glutamyl-tRNA(Gln) amidotransferase subunit A: qrsl1 (118209033); aspartyl-tRNA(Asn)/glutamyl-tRNA(Gln) amidotransferase subunit B: gatb (118227867); aspartyl-tRNA(Asn)/glutamyl-tRNA(Gln) amidotransferase subunit C: gatc (118207059).
3-Hydroxyisovaleryl-CoA <=> 3-Methylcrotonyl-CoA. 3-Hydroxyisovaleryl-CoA <=> 3-Methylcrotonyl-CoA + H2O (R04137, EC 4.2.1.17). Catalysed by enoyl-CoA hydratase: echs1; enoyl-CoA hydratase / 3-hydroxyacyl-CoA dehydrogenase / 3,2-trans-enoyl-CoA isomerase: ehhadh; enoyl-CoA hydratase / long-chain 3-hydroxyacyl-CoA dehydrogenase: hadhaa.
2-Acyl-1-alkyl-sn-glycero-3-phosphate <=> 1-Alkyl-2-acylglycerol. 2-Acyl-1-alkyl-sn-glycero-3-phosphate + H2O <=> 1-Alkyl-2-acylglycerol + Orthophosphate (R04162, EC 3.1.3.4). Catalysed by phospholipid phosphatase: 118206280, 118212415, ppap2d, plpp3, 118226072, plpp2a.
Globoside <=> alpha-D-Galactosyl-(1->4)-beta-D-galactosyl-(1->4)-beta-D-glucosyl-(1<->1)-ceramide. alpha-D-Galactosyl-(1->4)-beta-D-galactosyl-(1->4)-beta-D-glucosyl-(1<->1)-ceramide + N-Acetyl-D-galactosamine <=> Globoside + H2O (R04184, EC 3.2.1.52). Catalysed by hexosaminidase: hexb, 118215567, 118227057.
alpha-D-Galactosyl-(1->4)-beta-D-galactosyl-(1->4)-beta-D-glucosyl-(1<->1)-ceramide <=> Lactosylceramide. alpha-D-Galactosyl-(1->4)-beta-D-galactosyl-(1->4)-beta-D-glucosyl-(1<->1)-ceramide + H2O <=> D-Galactose + Lactosylceramide (R03618, EC 3.2.1.22). Catalysed by alpha-galactosidase: gla.
(2S,3S)-3-Hydroxy-2-methylbutanoyl-CoA <=> 2-Methylacetoacetyl-CoA. (2S,3S)-3-Hydroxy-2-methylbutanoyl-CoA + NAD+ <=> 2-Methylacetoacetyl-CoA + NADH + H+ (R04203, EC 1.1.1.178, 1.1.1.35). Catalysed by 3-hydroxyacyl-CoA dehydrogenase: hadh; enoyl-CoA hydratase / 3-hydroxyacyl-CoA dehydrogenase / 3,2-trans-enoyl-CoA isomerase: ehhadh; 3-hydroxyacyl-CoA dehydrogenase / 3-hydroxy-2-methylbutyryl-CoA dehydrogenase: hsd17b10 (118207783).
(2S,3S)-3-Hydroxy-2-methylbutanoyl-CoA <=> 2-Methylbut-2-enoyl-CoA. (2S,3S)-3-Hydroxy-2-methylbutanoyl-CoA <=> 2-Methylbut-2-enoyl-CoA + H2O (R04204, EC 4.2.1.17). Catalysed by enoyl-CoA hydratase: echs1; enoyl-CoA hydratase / 3-hydroxyacyl-CoA dehydrogenase / 3,2-trans-enoyl-CoA isomerase: ehhadh; enoyl-CoA hydratase / long-chain 3-hydroxyacyl-CoA dehydrogenase: hadhaa.
2-Methylbut-2-enoyl-CoA <=> (S)-2-Methylbutanoyl-CoA. (S)-2-Methylbutanoyl-CoA + Acceptor <=> 2-Methylbut-2-enoyl-CoA + Reduced acceptor (R03172, EC 1.3.8.1, 1.3.8.5, 1.3.8.7). Catalysed by butyryl-CoA dehydrogenase: acads; acyl-CoA dehydrogenase: acadm; short-chain 2-methylacyl-CoA dehydrogenase: acadsb.
2-Aminoethylphosphonate <=> CMP-2-aminoethylphosphonate. CTP + 2-Aminoethylphosphonate <=> Diphosphate + CMP-2-aminoethylphosphonate (R04247, EC 2.7.7.14). Catalysed by ethanolamine-phosphate cytidylyltransferase: pcyt2.
CMP-2-aminoethylphosphonate <=> Diacylglyceryl-2-aminoethylphosphonate. CMP-2-aminoethylphosphonate + 1,2-Diacyl-sn-glycerol <=> CMP + Diacylglyceryl-2-aminoethylphosphonate (R04920, EC 2.7.8.1). Catalysed by ethanolaminephosphotransferase: selenoi, 118233430; choline/ethanolamine phosphotransferase: 118208133, cept1b.
trans-3-Hydroxy-L-proline <=> 1-Pyrroline-2-carboxylate. trans-3-Hydroxy-L-proline <=> 1-Pyrroline-2-carboxylate + H2O (R04374, EC 4.2.1.77). Catalysed by trans-L-3-hydroxyproline dehydratase: 118229933.
1-(1-Alkenyl)-sn-glycero-3-phosphoethanolamine <=> O-1-Alk-1-enyl-2-acyl-sn-glycero-3-phosphoethanolamine. Acyl-CoA + 1-(1-Alkenyl)-sn-glycero-3-phosphoethanolamine <=> CoA + O-1-Alk-1-enyl-2-acyl-sn-glycero-3-phosphoethanolamine (R04413, EC 2.3.1.121). Catalysed by lysophospholipid acyltransferase: lpcat4.
O-1-Alk-1-enyl-2-acyl-sn-glycero-3-phosphoethanolamine <=> 1-Alkyl-2-acylglycerophosphoethanolamine. 1-Alkyl-2-acylglycerophosphoethanolamine + 2 Ferrocytochrome b5 + Oxygen + 2 H+ <=> O-1-Alk-1-enyl-2-acyl-sn-glycero-3-phosphoethanolamine + 2 Ferricytochrome b5 + 2 H2O (R04571, EC 1.14.19.77). Catalysed by plasmanylethanolamine desaturase: peds1b (118207626), 118211046, peds1a (118228211).
O-1-Alk-1-enyl-2-acyl-sn-glycero-3-phosphoethanolamine <=> 1-Alkenyl-2-acylglycerol. O-1-Alk-1-enyl-2-acyl-sn-glycero-3-phosphoethanolamine + CMP <=> 1-Alkenyl-2-acylglycerol + CDP-ethanolamine (R07384, EC 2.7.8.1). Catalysed by ethanolaminephosphotransferase: selenoi, 118233430; choline/ethanolamine phosphotransferase: 118208133, cept1b.
O-1-Alk-1-enyl-2-acyl-sn-glycero-3-phosphoethanolamine <=> 2-Acyl-1-(1-alkenyl)-sn-glycero-3-phosphate. O-1-Alk-1-enyl-2-acyl-sn-glycero-3-phosphoethanolamine + H2O <=> 2-Acyl-1-(1-alkenyl)-sn-glycero-3-phosphate + Ethanolamine (R07385, EC 3.1.4.4). Catalysed by phospholipase D1/2: si:ch211-168k14.2, 118223653, 118226286, pld1a, pld2; phospholipase D3/4: pld3, 118224790.
Phosphatidylinositol-3,4,5-trisphosphate <=> 1-Phosphatidyl-D-myo-inositol 4,5-bisphosphate. Phosphatidylinositol-3,4,5-trisphosphate + H2O <=> 1-Phosphatidyl-D-myo-inositol 4,5-bisphosphate + Orthophosphate (R04513, EC 3.1.3.67). Catalysed by phosphatidylinositol-3,4,5-trisphosphate 3-phosphatase and dual-specificity protein phosphatase PTEN: 118218023, ptenb.
Phosphatidylinositol-3,4,5-trisphosphate <=> 1-Phosphatidyl-D-myo-inositol 4,5-bisphosphate. ATP + 1-Phosphatidyl-D-myo-inositol 4,5-bisphosphate <=> ADP + Phosphatidylinositol-3,4,5-trisphosphate (R04545, EC 2.7.1.153). Catalysed by phosphatidylinositol-4,5-bisphosphate 3-kinase catalytic subunit alpha/beta/delta: pik3cb (118209617), pik3cd (118211053), zgc:158659 (118223556), 118225726, 118229817; phosphatidylinositol-4,5-bisphosphate 3-kinase catalytic subunit gamma: si:rp71-17i16.5 (118208450), pik3cg (118231473).
D-Galactosyl-N-acetyl-D-galactosaminyl-(N-acetylneuraminyl)-D-galactosyl-D-glucosylceramide <=> N-Acetyl-D-galactosaminyl-(N-acetylneuraminyl)-D-galactosyl-D-glucosylceramide. D-Galactosyl-N-acetyl-D-galactosaminyl-(N-acetylneuraminyl)-D-galactosyl-D-glucosylceramide + H2O <=> N-Acetyl-D-galactosaminyl-(N-acetylneuraminyl)-D-galactosyl-D-glucosylceramide + D-Galactose (R04633, EC 3.2.1.23). Catalysed by beta-galactosidase: glb1.
N-Acetyl-D-galactosaminyl-(N-acetylneuraminyl)-D-galactosyl-D-glucosylceramide <=> GM3. N-Acetyl-D-galactosaminyl-(N-acetylneuraminyl)-D-galactosyl-D-glucosylceramide + H2O <=> GM3 + N-Acetyl-D-galactosamine (R04586, EC 3.2.1.52). Catalysed by hexosaminidase: hexb, 118215567, 118227057.
GM3 <=> Lactosylceramide. Lactosylceramide + N-Acetylneuraminate <=> GM3 + H2O (R03491, EC 3.2.1.18). Catalysed by sialidase-1: neu1; sialidase-2/3/4: neu4, neu3.1.
17alpha,21-Dihydroxy-5beta-pregnane-3,11,20-trione <=> Cortisone. 17alpha,21-Dihydroxy-5beta-pregnane-3,11,20-trione + NADP+ <=> Cortisone + NADPH + H+ (R02893, EC 1.3.1.3). Catalysed by 3-oxo-5-beta-steroid 4-dehydrogenase: 118219304.
Dihydrocortisol <=> Cortisol. Dihydrocortisol + NADP+ <=> Cortisol + NADPH + H+ (R02841, EC 1.3.1.3). Catalysed by 3-oxo-5-beta-steroid 4-dehydrogenase: 118219304.
5-Hydroxyindoleacetaldehyde <=> 5-Hydroxyindoleacetate. 5-Hydroxyindoleacetaldehyde + NAD+ + H2O <=> 5-Hydroxyindoleacetate + H+ + NADH (R04903, EC 1.2.1.3). Catalysed by aldehyde dehydrogenase (NAD+): 118206355, 118209883, 118209884, aldh16a1, 118235782, 118235783; aldehyde dehydrogenase family 9 member A1: aldh9a1a.1; aldehyde dehydrogenase family 7 member A1: aldh7a1.
5-Hydroxyindoleacetaldehyde <=> 5-Hydroxyindoleacetate. 5-Hydroxyindoleacetaldehyde + Oxygen + H2O <=> 5-Hydroxyindoleacetate + Hydrogen peroxide (R04904, EC 1.2.3.1). Catalysed by aldehyde oxidase: aox6, aox5.
5-Hydroxykynurenamine <=> 4,6-Dihydroxyquinoline. 5-Hydroxykynurenamine + H2O + Oxygen <=> 4,6-Dihydroxyquinoline + Ammonia + Hydrogen peroxide + H2O (R04908, EC 1.4.3.4). Catalysed by monoamine oxidase: si:ch211-127i16.2, 118214289, 118222203, 118222637.
5-Hydroxykynurenamine <=> 5-Hydroxykynurenine. 5-Hydroxykynurenamine + CO2 <=> 5-Hydroxykynurenine (R04909, EC 4.1.1.28). Catalysed by aromatic-L-amino-acid/L-tryptophan decarboxylase: ddc.
Se-Methyl-L-selenocysteine <=> Methaneselenol. Se-Methyl-L-selenocysteine + H2O <=> Pyruvate + Ammonia + Methaneselenol (R09366, EC 4.4.1.1, 4.4.1.13). Catalysed by kynurenine---oxoglutarate transaminase / cysteine-S-conjugate beta-lyase / glutamine---phenylpyruvate transaminase: kyat1, 118225054, 118226471; cystathionine gamma-lyase: 118225241.
L-Selenocystathionine <=> Selenohomocysteine. L-Selenocystathionine + H2O <=> Selenohomocysteine + Ammonia + Pyruvate (R04941, EC 4.4.1.13). Catalysed by kynurenine---oxoglutarate transaminase / cysteine-S-conjugate beta-lyase / glutamine---phenylpyruvate transaminase: kyat1, 118225054, 118226471.
Selenohomocysteine <=> L-Selenomethionine. Selenohomocysteine + 5-Methyltetrahydropteroyltri-L-glutamate <=> L-Selenomethionine + Tetrahydropteroyltri-L-glutamate (R09365, EC 2.1.1.13). Catalysed by 5-methyltetrahydrofolate--homocysteine methyltransferase: mtr.
L-Selenomethionine <=> Methaneselenol. L-Selenomethionine + H2O <=> Methaneselenol + Ammonia + 2-Oxobutanoate (R04770, EC 4.4.1.1). Catalysed by cystathionine gamma-lyase: 118225241.
L-Selenomethionine <=> Selenomethionyl-tRNA(Met). ATP + L-Selenomethionine + tRNA(Met) <=> AMP + Diphosphate + Selenomethionyl-tRNA(Met) (R04773, EC 6.1.1.10). Catalysed by methionyl-tRNA synthetase: mars1 (118210564), mars2 (118235792).
D-Urobilinogen <=> Bilirubin beta-diglucuronide. Bilirubin beta-diglucuronide + 2 H2O + 3 Reduced acceptor <=> D-Urobilinogen + 2 D-Glucuronate + 3 Acceptor (R04979, EC 3.2.1.31). Catalysed by beta-glucuronidase: gusb.
GA1 <=> GA2. GA1 + H2O <=> GA2 + D-Galactose (R05112, EC 3.2.1.23). Catalysed by beta-galactosidase: glb1.
GA2 <=> Lactosylceramide. GA2 + H2O <=> Lactosylceramide + N-Acetyl-D-galactosamine (R03492, EC 3.2.1.52). Catalysed by hexosaminidase: hexb, 118215567, 118227057.
trans-3-Chloroacrylic acid <=> trans-3-Chloroallyl aldehyde. trans-3-Chloroallyl aldehyde + H2O <=> trans-3-Chloroacrylic acid + 2 H+ (R05237, EC 1.2.1.3). Catalysed by aldehyde dehydrogenase (NAD+): 118206355, 118209883, 118209884, aldh16a1, 118235782, 118235783.
trans-3-Chloroallyl aldehyde <=> trans-3-Chloro-2-propene-1-ol. trans-3-Chloro-2-propene-1-ol + NAD+ <=> trans-3-Chloroallyl aldehyde + NADH + H+ (R05233, EC 1.1.1.1). Catalysed by S-(hydroxymethyl)glutathione dehydrogenase / alcohol dehydrogenase: 118226781, 118226782, 118228226.
